Phenylalanine, tyrosine and tryptophan biosynthesis in an organism or community that the file does not name
Subsystem of P2_E9 (Mvgnu/glyclact), a genome-scale metabolic model of an organism or community that the file does not name. It holds 4 reactions and 1 gene.
The model file names no subsystems; reactions are grouped by the subsystem or pathway that their identifiers have in BiGG, VMH, KEGG or MetaCyc, so a group may be only a fragment of its pathway.

reaction | equation | compartment | EC | gene rule | PMID
QUIDH: Quinate dehydrogenase  pyrroloquinoline quinone | Pyrroloquinoline-quinone + Quinate ⇌ 3-Dehydroquinate + Reduced pyrroloquinoline-quinone | cytosol | 1.1.5.8, 1.1.99.25 | - | -
QUIDHy: Quinate dehydrogenase  NADP | Nicotinamide adenine dinucleotide phosphate + Quinate ⇌ 3-Dehydroquinate + H+ + Nicotinamide adenine dinucleotide phosphate - reduced | cytosol | - | OECLPOMC_01203 | -
QSDH | Pyrroloquinoline-quinone + Shikimate ⇌ 3-Dehydroshikimate + Reduced pyrroloquinoline-quinone | cytosol | - | - | -
SKDH_1 | 3-Dehydroshikimate + H+ + Nicotinamide adenine dinucleotide - reduced → Nicotinamide adenine dinucleotide + Shikimate | cytosol | - | - | -